One subsystem of L_lactis_310 (DriesClose/Validation-PaRMMoSaHN), a genome-scale metabolic model of an organism or community that the file does not name: 6 reactions and 5 genes.

reaction | equation | compartment | EC | gene rule | PMID
Adenosine ribohydrolase | H2O + Adenosine => Adenine + D-Ribose | cytosol | 3.2.2.1 | MAHDIM_07145 | -
AMP:diphosphate phospho-D-ribosyltransferase | PRPP + Adenine => PPi + H+ + AMP | cytosol | 2.4.2.7 | MAHDIM_00525 or MAHDIM_03675 or MAHDIM_08255 | -
Adenosine ribohydrolase | H2O + Adenosine <=> Adenine + beta-D-Ribofuranose | cytosol | 3.2.2.1 | MAHDIM_07145 | -
GMP:diphosphate 5-phospho-alpha-D-ribosyltransferase | PRPP + Guanine => PPi + H+ + GMP | cytosol | 2.4.2.7 | MAHDIM_00525 or MAHDIM_03675 or MAHDIM_06525 or MAHDIM_08255 | -
1-(5'-Phosphoribosyl)-5-amino-4-imidazolecarboxamide:pyrophosphate phosphoribosyltransferase | PRPP + 5-Amino-4-imidazolecarboxyamide => PPi + H+ + AICAR | cytosol | 2.4.2.7 | MAHDIM_03675 | -
adenine phosphoribosyltransferase | PPi + H+ + AICAR <=> PRPP + C04051 | cytosol | 2.4.2.7 | MAHDIM_03675 | -

Genes: MAHDIM_00525, MAHDIM_03675, MAHDIM_08255, MAHDIM_06525, MAHDIM_07145

Subsystem: adenine and adenosine salvage II